Heme and Siroheme Biosynthesis in an organism or community that the file does not name
Subsystem of 2016_01_18_meoh_models (marichards/methanococcus), a genome-scale metabolic model of an organism or community that the file does not name. It holds 8 reactions and 9 genes.

- 2 H+ + Siroheme <=> Sirohydrochlorin + Fe2+ in the cytosol. S-Adenosyl-L-methionine:uroporphyrin-III C-methyltransferase (EC 4.99.1.4), encoded by mmp0089.
- NAD + Precorrin 2 <=> H+ + NADH + Sirohydrochlorin in the cytosol. S-Adenosyl-L-methionine:uroporphyrin-III C-methyltransferase (EC 1.3.1.76, 2.1.1.107), encoded by mmp0966 or mmp0089.
- 2 5-Aminolevulinate => H+ + 2 H2O + Porphobilinogen in the cytosol. 5-Aminolevulinate hydro-lyase(adding 5-aminolevulinate and (EC 4.2.1.24), encoded by mmp1258.
- H2O + 4 Porphobilinogen => 4 NH3 + Hydroxymethylbilane in the cytosol. Porphobilinogen ammonia-lyase (polymerizing) (EC 2.5.1.61, 4.3.1.8), encoded by mmp0872.
- Hydroxymethylbilane <=> H2O + UroporphyrinogenIII in the cytosol. Hydroxymethylbilane hydro-lyase(cyclizing) (EC 4.2.1.75), encoded by mmp0394.
- 4 H+ + UroporphyrinogenIII => 4 CO2 + CoproporphyrinogenIII in the cytosol. Uroporphyrinogen-III carboxy-lyase (EC 4.1.1.37), encoded by mmp0830 and mmp1150.
- 5-Aminolevulinate <=> L-Glutamate1-semialdehyde in the cytosol. (S)-4-Amino-5-oxopentanoate 4,5-aminomutase (EC 5.4.3.8), encoded by mmp0224.
- H+ + NADPH + L-Glutamyl-tRNA-Glu <=> NADP + L-Glutamate1-semialdehyde + tRNA-Glu in the cytosol. L-glutamate-semialdehyde: NADP+ (EC 1.2.1.70), encoded by mmp0088.